A KEGG organism pathway
Organism: Sulfolobus acidocaldarius DSM 639 (Prokaryotes > Archaea > Thermoproteota > Sulfolobus)
The steps and any description are KEGG's general ones. This genome's genes are matched to them by orthology.

[Genes]
  citE (Saci_0312): citryl-CoA lyase beta subunit-like protein [K01644; EC 4.1.3.34]
  Saci_0461: conserved Archaeal protein [K05966; EC 2.4.2.52]
  Saci_2154: NAD-dependent malic enzyme [K00027; EC 1.1.1.38]
  glnA (Saci_0558): glutamine synthetase [K01915; EC 6.3.1.2]
  glnA (Saci_1483): glutamine synthetase [K01915; EC 6.3.1.2]
  glnA (Saci_2141): glutamine synthetase [K01915; EC 6.3.1.2]
  Saci_0963: acetyl-CoA acetyltransferase [K00626; EC 2.3.1.9]
  Saci_1121: acetyl-CoA thiolase [K00626; EC 2.3.1.9]
  acaB1 (Saci_1361): acetyl-CoA acetyltransferases [K00626; EC 2.3.1.9]
  Saci_1728: nonspecific lipid-transfer protein [K00626; EC 2.3.1.9]
  Saci_2209: acetyl-CoA thiolase [K00626; EC 2.3.1.9]
  Saci_2232: conserved Archaeal acetyl-CoA acetyltransferase [K00626; EC 2.3.1.9]
  Saci_2233: acetyl-CoA C-acetyltransferase [K00626; EC 2.3.1.9]
  Saci_2288: nonspecific lipid-transfer protein [K00626; EC 2.3.1.9]

This pathway is Two-component system - Sulfolobus acidocaldarius DSM 639.
KEGG pathway sai02020
Class: Environmental Information Processing > Signal transduction
